Tryptophan metabolism in an organism or community that the file does not name
Subsystem of 31800 (SBRG/Pseudomonas_putida_GEMs), a genome-scale metabolic model of an organism or community that the file does not name. It holds 4 reactions and 7 genes.
The model file names no subsystems; reactions are grouped by the subsystem or pathway that their identifiers have in BiGG, VMH, KEGG or MetaCyc, so a group may be only a fragment of its pathway.

1. L Tryptophan decarboxy lyase, EC 4.1.1.28
   H+ + L-Tryptophan -> CO2 + Tryptamine cytosol  (cytosol)
   Genes: PP_2552

2. Tryptamineoxygen oxidoreductase deaminating flavin containing, EC 1.4.3.4
   H2O + O2 + Tryptamine cytosol -> Hydrogen peroxide + Indole 3 acetaldehyde + Ammonium  (cytosol)
   Genes: PP_4983

3. aldehyde dehydrogenase indole 3 acetaldehyde NAD, EC 1.2.1.3
   H2O + Indole 3 acetaldehyde + NAD+ -> 2 H+ + Indole 3 acetate + NADH  (cytosol)
   Genes: PP_0545

4. RE1711, EC 1.1.1.1
   5-hydroxytryptophol + NAD+ -> 5-Hydroxyindoleacetaldehyde + H+ + NADH  (cytosol)
   Genes: 31800_01443 or 31800_02336 or 31800_02936 or 31800_03816

Genes: PP_0545, PP_2552, PP_4983, 31800_01443, 31800_02336, 31800_02936, 31800_03816